Lysine degradation in an organism or community that the file does not name
Subsystem of HOT1A3_2OrMore_gapfill_model_SEED_model (wosnat/HOT1A3-model), a genome-scale metabolic model of an organism or community that the file does not name. It holds 5 reactions and 4 genes.
The model file names no subsystems; reactions are grouped by the subsystem or pathway that their identifiers have in BiGG, VMH, KEGG or MetaCyc, so a group may be only a fragment of its pathway.

1. Butanoyl-CoA:(acceptor) 2,3-oxidoreductase, EC 1.3.1.44, 1.3.8.1
   NADH + H+ + Crotonyl-CoA -> NAD + Butyryl-CoA  (cytosol_0)
   Genes: ACZ81_RS16715

2. D-Lysine:2-oxocarboxylate aminotransferase, EC 2.6.1.21
   D-Lysine + 2-Oxo acid <-> H+ + 2-Oxo-6-aminocaproate + D-Amino acid  (cytosol_0)
   Genes: ACZ81_RS11185

3. 6-Amino-2-oxohexanoate cyclation
   2-Oxo-6-aminocaproate -> H2O + H+ + delta1-Piperideine-2-carboxylate  (cytosol_0)
   Genes: unknown gene

4. 2 Oxoadipate lipoamde 2 oxidoreductasedecarboxylating and acceptor succinylating, EC 1.2.4.2
   Lipoamide + 2-Oxoadipate <-> CO2 + S-Glutaryldihydrolipoamide-E  (cytosol_0)
   Genes: ACZ81_RS09795

5. Glutaryl-CoA:dihydrolipoamide S-succinyltransferase, EC 2.3.1.61
   CoA + H+ + S-Glutaryldihydrolipoamide-E -> Glutaryl-CoA + Dihydrolipoamide  (cytosol_0)
   Genes: ACZ81_RS09800

Genes: ACZ81_RS16715, ACZ81_RS11185, ACZ81_RS09795, ACZ81_RS09800